The Consensus Genome-Scale Metabolic Model of Yeast (tkn-tub/bioelectrodynamics): Sphingolipid metabolism
Organism: Saccharomyces cerevisiae S288C
88 reactions and 21 genes.

1. IPS phospholipase C (r_0596), EC 3.1.4.-
   H2O + mannosylinositol phosphorylceramide A (C24) -> ceramide-1 (C24) + mannose-1D-myo-inositol 1-phosphate  (endoplasmic reticulum)
   Genes: ISC1 [YER019W]

2. ceramide-1 hydroxylase (24C) (r_0259), EC 1.-.-.-
   ceramide-1 (C24) + H+ + NADPH + oxygen -> ceramide-2 (C24) + H2O + NADP(+)  (endoplasmic reticulum)
   Genes: SUR2 [YDR297W]

3. ceramide-3 synthase (24C) (r_0267), EC 1.-.-.-
   ceramide-2 (C24) + H+ + NADPH + oxygen -> ceramide-3 (C24) + H2O + NADP(+)  (endoplasmic reticulum)
   Genes: SCS7 [YMR272C]

4. ceramide-4 synthase (24C) (r_0269), EC 1.-.-.-
   ceramide-3 (C24) + H+ + NADPH + oxygen -> ceramide-4 (C24) + H2O + NADP(+)  (endoplasmic reticulum)
   Genes: SCS7 [YMR272C]

5. dihydroceramidase (r_0342), EC 3.5.1.-
   ceramide-2 (C24) + H2O -> lignoceric acid + phytosphingosine  (endoplasmic reticulum)
   Genes: YDC1 [YPL087W]
   Note: model.S(611,299) curated (PR #222)

6. dihydroceramidase (r_0340), EC 3.5.1.-
   lignoceric acid + sphinganine <-> ceramide-1 (C24) + H2O  (endoplasmic reticulum)
   Genes: YDC1 [YPL087W]
   Note: model.S(611,297) curated (PR #222)

7. ceramide-1 hydroxylase (24C) (r_0260), EC 1.-.-.-
   ceramide-1 (C24) + H+ + NADPH + oxygen -> ceramide-2' (C24) + H2O + NADP(+)  (endoplasmic reticulum)
   Genes: SCS7 [YMR272C]

8. phytoceramidase (r_0919), EC 3.5.1.-
   lignoceric acid + phytosphingosine -> ceramide-2 (C24) + H2O  (endoplasmic reticulum)
   Genes: YPC1 [YBR183W]
   Note: model.S(611,708) curated (PR #222)

9. ceramide-2 synthase (24C) (r_0265), EC 2.3.1.24
   phytosphingosine + tetracosanoyl-CoA -> ceramide-2 (C24) + CoA + H+  (endoplasmic reticulum)
   Genes: LAC1 [YKL008C] and LAG1 [YHL003C] and LIP1 [YMR298W]

10. ceramide-2 synthase (26C) (r_0266), EC 2.3.1.24
   hexacosanoyl-CoA + phytosphingosine -> ceramide-2 (C26) + CoA + H+  (endoplasmic reticulum)
   Genes: LAC1 [YKL008C] and LAG1 [YHL003C] and LIP1 [YMR298W]
   Note: MetaNetX ID curated (PR #220) | alternative MetaNetX ID MNXR110323 (PR #220)

11. ceramide-3 synthase (26C) (r_0268), EC 1.-.-.-
   ceramide-2 (C26) + H+ + NADPH + oxygen -> ceramide-3 (C26) + H2O + NADP(+)  (endoplasmic reticulum)
   Genes: SCS7 [YMR272C]

12. ceramide-4 synthase (26C) (r_0270), EC 1.-.-.-
   ceramide-3 (C26) + H+ + NADPH + oxygen -> ceramide-4 (C26) + H2O + NADP(+)  (endoplasmic reticulum)
   Genes: SCS7 [YMR272C]

13. dihydroceramidase (r_0343), EC 3.5.1.-
   ceramide-2 (C26) + H2O -> cerotic acid + phytosphingosine  (endoplasmic reticulum)
   Genes: YDC1 [YPL087W]
   Note: model.S(611,300) curated (PR #222)

14. dihydroceramidase (r_0341), EC 3.5.1.-
   cerotic acid + sphinganine <-> ceramide-1 (C26) + H2O  (endoplasmic reticulum)
   Genes: YDC1 [YPL087W]
   Note: model.S(611,298) curated (PR #222)

15. ceramide-1 hydroxylase (26C) (r_0261), EC 1.-.-.-
   ceramide-1 (C26) + H+ + NADPH + oxygen -> ceramide-2 (C26) + H2O + NADP(+)  (endoplasmic reticulum)
   Genes: SUR2 [YDR297W]

16. ceramide-1 hydroxylase (26C) (r_0262), EC 1.-.-.-
   ceramide-1 (C26) + H+ + NADPH + oxygen -> ceramide-2' (C26) + H2O + NADP(+)  (endoplasmic reticulum)
   Genes: SCS7 [YMR272C]

17. sphingolipid long chain base kinase (phytosphingosine) (r_1006), EC 2.7.1.91
   ATP + phytosphingosine -> ADP + H+ + phytosphingosine 1-phosphate  (endoplasmic reticulum)
   Genes: LCB5 [YLR260W] or LCB4 [YOR171C]

18. Phytosphingosine phosphate lyase (r_0921), EC 4.1.2.27
   phytosphingosine 1-phosphate -> 2-hydroxyhexadecanal + O-phosphoethanolamine  (endoplasmic reticulum)
   Genes: DPL1 [YDR294C]

19. sphingoid base-phosphate phosphatase (phytosphingosine 1-phosphate) (r_1004), EC 3.1.3.-
   H2O + phytosphingosine 1-phosphate -> phosphate + phytosphingosine  (endoplasmic reticulum)
   Genes: LCB3 [YJL134W] or YSR3 [YKR053C]

20. IPS phospholipase C (r_0597), EC 3.1.4.-
   H2O + mannosylinositol phosphorylceramide A (C26) -> ceramide-1 (C26) + mannose-1D-myo-inositol 1-phosphate  (endoplasmic reticulum)
   Genes: ISC1 [YER019W]

21. IPS phospholipase C (r_0598), EC 3.1.4.-
   H2O + mannosylinositol phosphorylceramide B' (C24) -> ceramide-2' (C24) + mannose-1D-myo-inositol 1-phosphate  (endoplasmic reticulum)
   Genes: ISC1 [YER019W]

22. IPS phospholipase C (r_0599), EC 3.1.4.-
   H2O + mannosylinositol phosphorylceramide B' (C26) -> ceramide-2' (C26) + mannose-1D-myo-inositol 1-phosphate  (endoplasmic reticulum)
   Genes: ISC1 [YER019W]

23. IPS phospholipase C (r_0600), EC 3.1.4.-
   H2O + mannosylinositol phosphorylceramide B (C24) -> ceramide-2 (C24) + mannose-1D-myo-inositol 1-phosphate  (endoplasmic reticulum)
   Genes: ISC1 [YER019W]

24. IPS phospholipase C (r_0601), EC 3.1.4.-
   H2O + mannosylinositol phosphorylceramide B (C26) -> ceramide-2 (C26) + mannose-1D-myo-inositol 1-phosphate  (endoplasmic reticulum)
   Genes: ISC1 [YER019W]

25. IPS phospholipase C (r_0602), EC 3.1.4.-
   H2O + mannosylinositol phosphorylceramide C (C24) -> ceramide-3 (C24) + mannose-1D-myo-inositol 1-phosphate  (endoplasmic reticulum)
   Genes: ISC1 [YER019W]

26. IPS phospholipase C (r_0603), EC 3.1.4.-
   H2O + mannosylinositol phosphorylceramide C (C26) -> ceramide-3 (C26) + mannose-1D-myo-inositol 1-phosphate  (endoplasmic reticulum)
   Genes: ISC1 [YER019W]

27. IPS phospholipase C (r_0604), EC 3.1.4.-
   H2O + mannosylinositol phosphorylceramide D (C24) -> ceramide-4 (C24) + mannose-1D-myo-inositol 1-phosphate  (endoplasmic reticulum)
   Genes: ISC1 [YER019W]

28. IPS phospholipase C (r_0605), EC 3.1.4.-
   H2O + mannosylinositol phosphorylceramide D (C26) -> ceramide-4 (C26) + mannose-1D-myo-inositol 1-phosphate  (endoplasmic reticulum)
   Genes: ISC1 [YER019W]

29. IPS phospholipase C (r_0606), EC 3.1.4.-
   H2O + inositol phosphomannosylinositol phosphoceramide A (C24) -> ceramide-1 (C24) + mannose-(1D-myo-inositol 1-phosphate)2  (endoplasmic reticulum)
   Genes: ISC1 [YER019W]

30. IPS phospholipase C (r_0607), EC 3.1.4.-
   H2O + inositol phosphomannosylinositol phosphoceramide A (C26) -> ceramide-1 (C26) + mannose-(1D-myo-inositol 1-phosphate)2  (endoplasmic reticulum)
   Genes: ISC1 [YER019W]

31. IPS phospholipase C (r_0608), EC 3.1.4.-
   H2O + inositol phosphomannosylinositol phosphoceramide B' (C24) -> ceramide-2' (C24) + mannose-(1D-myo-inositol 1-phosphate)2  (endoplasmic reticulum)
   Genes: ISC1 [YER019W]

32. IPS phospholipase C (r_0609), EC 3.1.4.-
   H2O + inositol phosphomannosylinositol phosphoceramide B' (C26) -> ceramide-2' (C26) + mannose-(1D-myo-inositol 1-phosphate)2  (endoplasmic reticulum)
   Genes: ISC1 [YER019W]

33. IPS phospholipase C (r_0610), EC 3.1.4.-
   H2O + inositol phosphomannosylinositol phosphoceramide B (C24) -> ceramide-2 (C24) + mannose-(1D-myo-inositol 1-phosphate)2  (endoplasmic reticulum)
   Genes: ISC1 [YER019W]

34. IPS phospholipase C (r_0611), EC 3.1.4.-
   H2O + inositol phosphomannosylinositol phosphoceramide B (C26) -> ceramide-2 (C26) + mannose-(1D-myo-inositol 1-phosphate)2  (endoplasmic reticulum)
   Genes: ISC1 [YER019W]

35. IPS phospholipase C (r_0612), EC 3.1.4.-
   H2O + inositol phosphomannosylinositol phosphoceramide C (C24) -> ceramide-3 (C24) + mannose-(1D-myo-inositol 1-phosphate)2  (endoplasmic reticulum)
   Genes: ISC1 [YER019W]

36. IPS phospholipase C (r_0613), EC 3.1.4.-
   H2O + inositol phosphomannosylinositol phosphoceramide C (C26) -> ceramide-3 (C26) + mannose-(1D-myo-inositol 1-phosphate)2  (endoplasmic reticulum)
   Genes: ISC1 [YER019W]

37. IPS phospholipase C (r_0614), EC 3.1.4.-
   H2O + inositol phosphomannosylinositol phosphoceramide D (C24) -> ceramide-4 (C24) + mannose-(1D-myo-inositol 1-phosphate)2  (endoplasmic reticulum)
   Genes: ISC1 [YER019W]

38. IPS phospholipase C (r_0615), EC 3.1.4.-
   H2O + inositol phosphomannosylinositol phosphoceramide D (C26) -> ceramide-4 (C26) + mannose-(1D-myo-inositol 1-phosphate)2  (endoplasmic reticulum)
   Genes: ISC1 [YER019W]

39. IPS phospholipase C (r_0616), EC 3.1.4.-
   H2O + inositol-P-ceramide A (C24) -> 1D-myo-inositol 3-phosphate + ceramide-1 (C24) + 2 H+  (mitochondrion)
   Genes: ISC1 [YER019W]
   Note: model.S(606,481) curated (PR #222)

40. IPS phospholipase C (r_0617), EC 3.1.4.-
   H2O + inositol-P-ceramide A (C26) -> 1D-myo-inositol 3-phosphate + ceramide-1 (C26) + 2 H+  (mitochondrion)
   Genes: ISC1 [YER019W]
   Note: model.S(606,482) curated (PR #222)

41. IPS phospholipase C (r_0618), EC 3.1.4.-
   H2O + inositol-P-ceramide B' (C24) -> 1D-myo-inositol 3-phosphate + ceramide-2' (C24) + 2 H+  (mitochondrion)
   Genes: ISC1 [YER019W]
   Note: model.S(606,483) curated (PR #222)

42. IPS phospholipase C (r_0619), EC 3.1.4.-
   H2O + inositol-P-ceramide B' (C26) -> 1D-myo-inositol 3-phosphate + ceramide-2' (C26) + 2 H+  (mitochondrion)
   Genes: ISC1 [YER019W]
   Note: model.S(606,484) curated (PR #222)

43. IPS phospholipase C (r_0620), EC 3.1.4.-
   H2O + inositol-P-ceramide B (C24) -> 1D-myo-inositol 3-phosphate + ceramide-2 (C24) + 2 H+  (mitochondrion)
   Genes: ISC1 [YER019W]
   Note: model.S(606,485) curated (PR #222)

44. IPS phospholipase C (r_0621), EC 3.1.4.-
   H2O + inositol-P-ceramide B (C26) -> 1D-myo-inositol 3-phosphate + ceramide-2 (C26) + 2 H+  (mitochondrion)
   Genes: ISC1 [YER019W]
   Note: model.S(606,486) curated (PR #222)

45. IPS phospholipase C (r_0622), EC 3.1.4.-
   H2O + inositol-P-ceramide C (C24) -> 1D-myo-inositol 3-phosphate + ceramide-3 (C24) + 2 H+  (mitochondrion)
   Genes: ISC1 [YER019W]
   Note: model.S(606,487) curated (PR #222)

46. IPS phospholipase C (r_0623), EC 3.1.4.-
   H2O + inositol-P-ceramide C (C26) -> 1D-myo-inositol 3-phosphate + ceramide-3 (C26) + 2 H+  (mitochondrion)
   Genes: ISC1 [YER019W]
   Note: model.S(606,488) curated (PR #222)

47. IPS phospholipase C (r_0624), EC 3.1.4.-
   H2O + inositol-P-ceramide D (C24) -> 1D-myo-inositol 3-phosphate + ceramide-4 (C24) + 2 H+  (mitochondrion)
   Genes: ISC1 [YER019W]
   Note: model.S(606,489) curated (PR #222)

48. IPS phospholipase C (r_0625), EC 3.1.4.-
   H2O + inositol-P-ceramide D (C26) -> 1D-myo-inositol 3-phosphate + ceramide-4 (C26) + 2 H+  (mitochondrion)
   Genes: ISC1 [YER019W]
   Note: model.S(606,490) curated (PR #222)

49. IPS phospholipase C (r_0626), EC 3.1.4.-
   H2O + mannosylinositol phosphorylceramide A (C24) -> ceramide-1 (C24) + mannose-1D-myo-inositol 1-phosphate  (mitochondrion)
   Genes: ISC1 [YER019W]

50. IPS phospholipase C (r_0627), EC 3.1.4.-
   H2O + mannosylinositol phosphorylceramide A (C26) -> ceramide-1 (C26) + mannose-1D-myo-inositol 1-phosphate  (mitochondrion)
   Genes: ISC1 [YER019W]

51. IPS phospholipase C (r_0628), EC 3.1.4.-
   H2O + mannosylinositol phosphorylceramide B' (C24) -> ceramide-2' (C24) + mannose-1D-myo-inositol 1-phosphate  (mitochondrion)
   Genes: ISC1 [YER019W]

52. IPS phospholipase C (r_0629), EC 3.1.4.-
   H2O + mannosylinositol phosphorylceramide B' (C26) -> ceramide-2' (C26) + mannose-1D-myo-inositol 1-phosphate  (mitochondrion)
   Genes: ISC1 [YER019W]

53. IPS phospholipase C (r_0630), EC 3.1.4.-
   H2O + mannosylinositol phosphorylceramide B (C24) -> ceramide-2 (C24) + mannose-1D-myo-inositol 1-phosphate  (mitochondrion)
   Genes: ISC1 [YER019W]

54. IPS phospholipase C (r_0631), EC 3.1.4.-
   H2O + mannosylinositol phosphorylceramide B (C26) -> ceramide-2 (C26) + mannose-1D-myo-inositol 1-phosphate  (mitochondrion)
   Genes: ISC1 [YER019W]

55. IPS phospholipase C (r_0632), EC 3.1.4.-
   H2O + mannosylinositol phosphorylceramide C (C24) -> ceramide-3 (C24) + mannose-1D-myo-inositol 1-phosphate  (mitochondrion)
   Genes: ISC1 [YER019W]

56. IPS phospholipase C (r_0633), EC 3.1.4.-
   H2O + mannosylinositol phosphorylceramide C (C26) -> ceramide-3 (C26) + mannose-1D-myo-inositol 1-phosphate  (mitochondrion)
   Genes: ISC1 [YER019W]

57. IPS phospholipase C (r_0634), EC 3.1.4.-
   H2O + mannosylinositol phosphorylceramide D (C24) -> ceramide-4 (C24) + mannose-1D-myo-inositol 1-phosphate  (mitochondrion)
   Genes: ISC1 [YER019W]

58. IPS phospholipase C (r_0635), EC 3.1.4.-
   H2O + mannosylinositol phosphorylceramide D (C26) -> ceramide-4 (C26) + mannose-1D-myo-inositol 1-phosphate  (mitochondrion)
   Genes: ISC1 [YER019W]

59. IPS phospholipase C (r_0636), EC 3.1.4.-
   H2O + inositol phosphomannosylinositol phosphoceramide A (C24) -> ceramide-1 (C24) + mannose-(1D-myo-inositol 1-phosphate)2  (mitochondrion)
   Genes: ISC1 [YER019W]

60. IPS phospholipase C (r_0637), EC 3.1.4.-
   H2O + inositol phosphomannosylinositol phosphoceramide A (C26) -> ceramide-1 (C26) + mannose-(1D-myo-inositol 1-phosphate)2  (mitochondrion)
   Genes: ISC1 [YER019W]

61. IPS phospholipase C (r_0638), EC 3.1.4.-
   H2O + inositol phosphomannosylinositol phosphoceramide B' (C24) -> ceramide-2' (C24) + mannose-(1D-myo-inositol 1-phosphate)2  (mitochondrion)
   Genes: ISC1 [YER019W]

62. IPS phospholipase C (r_0639), EC 3.1.4.-
   H2O + inositol phosphomannosylinositol phosphoceramide B' (C26) -> ceramide-2' (C26) + mannose-(1D-myo-inositol 1-phosphate)2  (mitochondrion)
   Genes: ISC1 [YER019W]

63. IPS phospholipase C (r_0640), EC 3.1.4.-
   H2O + inositol phosphomannosylinositol phosphoceramide B (C24) -> ceramide-2 (C24) + mannose-(1D-myo-inositol 1-phosphate)2  (mitochondrion)
   Genes: ISC1 [YER019W]

64. IPS phospholipase C (r_0641), EC 3.1.4.-
   H2O + inositol phosphomannosylinositol phosphoceramide B (C26) -> ceramide-2 (C26) + mannose-(1D-myo-inositol 1-phosphate)2  (mitochondrion)
   Genes: ISC1 [YER019W]

65. IPS phospholipase C (r_0642), EC 3.1.4.-
   H2O + inositol phosphomannosylinositol phosphoceramide C (C24) -> ceramide-3 (C24) + mannose-(1D-myo-inositol 1-phosphate)2  (mitochondrion)
   Genes: ISC1 [YER019W]

66. IPS phospholipase C (r_0643), EC 3.1.4.-
   H2O + inositol phosphomannosylinositol phosphoceramide C (C26) -> ceramide-3 (C26) + mannose-(1D-myo-inositol 1-phosphate)2  (mitochondrion)
   Genes: ISC1 [YER019W]

67. IPS phospholipase C (r_0644), EC 3.1.4.-
   H2O + inositol phosphomannosylinositol phosphoceramide D (C24) -> ceramide-4 (C24) + mannose-(1D-myo-inositol 1-phosphate)2  (mitochondrion)
   Genes: ISC1 [YER019W]

68. IPS phospholipase C (r_0645), EC 3.1.4.-
   H2O + inositol phosphomannosylinositol phosphoceramide D (C26) -> ceramide-4 (C26) + mannose-(1D-myo-inositol 1-phosphate)2  (mitochondrion)
   Genes: ISC1 [YER019W]

69. IPS phospholipase C (r_0646), EC 3.1.4.-
   H2O + inositol-P-ceramide A (C24) -> 1D-myo-inositol 1-phosphate + ceramide-1 (C24) + 2 H+  (endoplasmic reticulum)
   Genes: ISC1 [YER019W]
   Note: model.S(602,511) curated (PR #222)

70. IPS phospholipase C (r_0647), EC 3.1.4.-
   H2O + inositol-P-ceramide A (C26) -> 1D-myo-inositol 1-phosphate + ceramide-1 (C26) + 2 H+  (endoplasmic reticulum)
   Genes: ISC1 [YER019W]
   Note: model.S(602,512) curated (PR #222)

71. IPS phospholipase C (r_0648), EC 3.1.4.-
   H2O + inositol-P-ceramide B' (C24) -> 1D-myo-inositol 1-phosphate + ceramide-2' (C24) + 2 H+  (endoplasmic reticulum)
   Genes: ISC1 [YER019W]
   Note: model.S(602,513) curated (PR #222)

72. IPS phospholipase C (r_0649), EC 3.1.4.-
   H2O + inositol-P-ceramide B' (C26) -> 1D-myo-inositol 1-phosphate + ceramide-2' (C26) + 2 H+  (endoplasmic reticulum)
   Genes: ISC1 [YER019W]
   Note: model.S(602,514) curated (PR #222)

73. IPS phospholipase C (r_0650), EC 3.1.4.-
   H2O + inositol-P-ceramide B (C24) -> 1D-myo-inositol 1-phosphate + ceramide-2 (C24) + 2 H+  (endoplasmic reticulum)
   Genes: ISC1 [YER019W]
   Note: model.S(602,515) curated (PR #222)

74. IPS phospholipase C (r_0651), EC 3.1.4.-
   H2O + inositol-P-ceramide B (C26) -> 1D-myo-inositol 1-phosphate + ceramide-2 (C26) + 2 H+  (endoplasmic reticulum)
   Genes: ISC1 [YER019W]
   Note: model.S(602,516) curated (PR #222)

75. IPS phospholipase C (r_0652), EC 3.1.4.-
   H2O + inositol-P-ceramide C (C24) -> 1D-myo-inositol 1-phosphate + ceramide-3 (C24) + 2 H+  (endoplasmic reticulum)
   Genes: ISC1 [YER019W]
   Note: model.S(602,517) curated (PR #222)

76. IPS phospholipase C (r_0653), EC 3.1.4.-
   H2O + inositol-P-ceramide C (C26) -> 1D-myo-inositol 1-phosphate + ceramide-3 (C26) + 2 H+  (endoplasmic reticulum)
   Genes: ISC1 [YER019W]
   Note: model.S(602,518) curated (PR #222)

77. IPS phospholipase C (r_0654), EC 3.1.4.-
   H2O + inositol-P-ceramide D (C24) -> 1D-myo-inositol 1-phosphate + ceramide-4 (C24) + 2 H+  (endoplasmic reticulum)
   Genes: ISC1 [YER019W]
   Note: model.S(602,519) curated (PR #222)

78. IPS phospholipase C (r_0655), EC 3.1.4.-
   H2O + inositol-P-ceramide D (C26) -> 1D-myo-inositol 1-phosphate + ceramide-4 (C26) + 2 H+  (endoplasmic reticulum)
   Genes: ISC1 [YER019W]
   Note: model.S(602,520) curated (PR #222)

79. serine palmitotransferase (r_0993), EC 2.3.1.50
   H+ + L-serine + palmitoyl-CoA -> 3-ketosphinganine + CO2 + CoA  (endoplasmic reticulum)
   Genes: LCB1 [YMR296C] and SAC1 [YKL212W] and LCB2 [YDR062W] and ORM1 [YGR038W] and ORM2 [YLR350W] and TSC3 [YBR058C-A]
   Note: model.S(602,761) curated (PR #222)

80. 3-dehydrosphinganine reductase (r_0041), EC 1.1.1.102
   3-ketosphinganine + H+ + NADPH -> NADP(+) + sphinganine  (endoplasmic reticulum)
   Genes: TSC10 [YBR265W]
   Note: model.S(602,36) curated (PR #222)

81. ceramide-1 synthase (24C) (r_0263), EC 2.3.1.24
   sphinganine + tetracosanoyl-CoA -> ceramide-1 (C24) + CoA + H+  (endoplasmic reticulum)
   Genes: LAC1 [YKL008C] and LAG1 [YHL003C] and LIP1 [YMR298W]

82. ceramide-1 synthase (26C) (r_0264), EC 2.3.1.24
   hexacosanoyl-CoA + sphinganine -> ceramide-1 (C26) + CoA + H+  (endoplasmic reticulum)
   Genes: LAC1 [YKL008C] and LAG1 [YHL003C] and LIP1 [YMR298W]
   Note: MetaNetX ID curated (PR #220) | alternative MetaNetX ID MNXR110315 (PR #220)

83. phytosphingosine synthesis (r_0922), EC 1.-.-.-
   H+ + NADPH + oxygen + sphinganine -> H2O + NADP(+) + phytosphingosine  (endoplasmic reticulum)
   Genes: SUR2 [YDR297W]
   Note: MetaNetX ID curated (PR #220) | alternative MetaNetX ID MNXR110321 (PR #220)

84. sphingolipid long chain base kinase (sphinganine) (r_1007), EC 2.7.1.91
   ATP + sphinganine -> ADP + H+ + sphinganine 1-phosphate  (endoplasmic reticulum)
   Genes: LCB5 [YLR260W] or LCB4 [YOR171C]

85. sphinganine phosphate lyase (r_1003), EC 4.1.2.27
   sphinganine 1-phosphate -> hexadecanal + O-phosphoethanolamine  (endoplasmic reticulum)
   Genes: DPL1 [YDR294C]

86. sphingoid base-phosphate phosphatase (sphinganine 1-phosphatase) (r_1005), EC 3.1.3.-
   H2O + sphinganine 1-phosphate -> phosphate + sphinganine  (endoplasmic reticulum)
   Genes: LCB3 [YJL134W] or YSR3 [YKR053C]

87. 2-Propyn-1-al:NAD+ oxidoreductase (r_4295), EC 1.2.1.3
   H2O + NAD + 2-Propynal <-> 2 H+ + NADH + Propynoate  (cytoplasm)
   Genes: HFD1 [YMR110C]
   Note: added after new annotation (PR #142)

88. 3alpha,7alpha-Dihydroxy-5beta-cholestan-26-al:NAD+ oxidoreductase (r_4300), EC 1.2.1.3
   H2O + NAD + 3alpha,7alpha-Dihydroxy-5beta-cholestan-26-al <-> 2 H+ + NADH + 3alpha,7alpha-Dihydroxy-5beta-cholestanate  (cytoplasm)
   Genes: HFD1 [YMR110C]
   Note: added after new annotation (PR #142)

Genes: TSC10, SUR2, SCS7, LAC1, LAG1, LIP1, YDC1, ISC1, YPC1, DPL1, LCB1, SAC1, LCB2, ORM1, ORM2, TSC3, LCB3, YSR3, LCB5, LCB4, HFD1